One subsystem of AGORA2 Leptotrichia wadei DSM 19758, a genome-scale metabolic model of Leptotrichia wadei DSM 19758, version 2.01: 5 reactions and 5 genes.
Reactions are grouped by the subsystem they have in other AGORA2 strains.

1. Coproporphyrinogen Oxidase (O2 Required), EC 1.3.3.3
   Coproporphyrinogen III + 2 H+ + O2 => 2 CO2 + 2 H2O + Protoporphyrinogen IX  (cytoplasm)
   Genes: B055_RS0102770

2. glutamate-1-semialdehyde aminotransferase, EC 5.4.3.8
   L-Glutamate 1-semialdehyde <=> 5-Amino-4-oxopentanoate  (cytoplasm)
   Genes: B055_RS0110390

3. Porphobilinogen Synthase, EC 4.2.1.24
   2 5-Amino-4-oxopentanoate => 2 H2O + H+ + Porphobilinogen  (cytoplasm)
   Genes: B055_RS0108185

4. Hydroxymethylbilane Synthase, EC 2.5.1.61, 4.3.1.8
   H2O + 4 Porphobilinogen => Hydroxymethylbilane + 4 Ammonium  (cytoplasm)
   Genes: B055_RS0103460

5. Uroporphyrinogen-Iii Synthase, EC 4.2.1.75
   Hydroxymethylbilane => H2O + Uroporphyrinogen III  (cytoplasm)
   Genes: B055_RS0103455

Genes: B055_RS0102770, B055_RS0110390, B055_RS0103460, B055_RS0108185, B055_RS0103455

Subsystem: Heme synthesis